28189.7 (emmamglass/PATHGENN): Glycerolipid metabolism
Organism: Capnocytophaga cynodegmi
6 reactions and 7 genes.
The model file names no subsystems; reactions are grouped by the subsystem or pathway that their identifiers have in BiGG, VMH, KEGG or MetaCyc, so a group may be only a fragment of its pathway.
Gene identifiers with a prefix, such as vpn:A21D_03956, appear to be sequence matches in KEGG and can belong to other species.

1. Phosphatidylglycerol:Membrane-Derived-Oligosaccharide-D-Glucose Glycerophosphotransferase, EC 2.7.8.20
   Phosphatidylglycerol + Diglucosyl-diacylglycerol <-> Glycerophosphoglycoglycerolipid + 1,2-Diacyl-sn-glycerol  (cytosol)
   Genes: vpn:A21D_03956 or rxy:Rxyl_0854 or fbc:FB2170_11251

2. UDPglucose:1,2-diacylglycerol 3-D-glucosyltransferase, EC 2.4.1.157, 2.4.1.336
   UDP-glucose + 1,2-Diacyl-sn-glycerol <-> Glcbeta1->3acyl2Gro + UDP  (cytosol)
   Genes: ocy:OSSY52_22400

3. ATP:1,2-diacylglycerol 3-phosphotransferase, EC 2.7.1.107
   ATP + 1,2-Diacyl-sn-glycerol <-> ADP + H+ + 1,2-diacyl-sn-glycerol 3-phosphate  (cytosol)
   Genes: ccyn:CGC48_01970

4. Diacylglycerol Acylhydrolase, EC 3.1.1.3, 3.1.1.79
   H2O + 1,2-Diacyl-sn-glycerol <-> Glyceride + Carboxylic acid + H+  (cytosol)
   Genes: cao:Celal_0714

5. Digalactosyl-diacylglycerol galactohydrolase, EC 3.2.1.22
   2,3-Di-O-acyl-1-O-(6-O-alpha-D-galactosyl-beta-D-galactosyl)-D- glycerol + H2O <-> MGDG + alpha-D-Galactose  (cytosol)
   Genes: ccyn:CGC48_04780

6. Triacylglycerol acylhydrolase, EC 3.1.1.3
   Triglyceride + H2O <-> 1,2-Diacyl-sn-glycerol + H+ + Fatty acid  (cytosol)
   Genes: cao:Celal_0714